Keratan sulfate biosynthesis in Homo sapiens
Subsystem of Homo sapiens (RyanYip-Kat/scCompass), a genome-scale metabolic model of Homo sapiens. It holds 59 reactions and 21 genes.

1. Beta-N-acetylglucosaminylglycopeptide beta-1,4-galactosyltransferase, Golgi
   Core4 g + 2 UDPgalactose -> 2 H+ + Ksii core4 pre1 g + 2 UDP  (golgi apparatus)
   Genes: B4GALT1 or B4GALT2 or B4GALT3 or B4GALT2 or B4GALT5

2. Beta-galactoside alpha-2,3-sialyltransferase
   Cmpacna c + Ksii core4 pre1 g -> CMP + H+ + Ksii core4 pre2 g  (golgi apparatus)
   Genes: ST3GAL2 or ST3GAL4 or ST3GAL1 or ST3GAL1

3. N-acetyllactosaminide beta-1,3-N-acetylglucosaminyltransferase, Golgi apparatus
   Ksii core4 pre2 g + UDP-N-acetyl-D-glucosamine -> H+ + Ksii core4 pre3 g + UDP  (golgi apparatus)
   Genes: B3GNT2 or B3GNT7 or QTGAL or B3GNT2 or B3GNT4 or B4GAT1 or B3GNT8 or B3GNT8 or B3GNT3

4. Beta-N-acetylglucosaminylglycopeptide beta-1,4-galactosyltransferase, Golgi
   Ksii core4 pre3 g + UDPgalactose -> H+ + Ksii core4 pre4 g + UDP  (golgi apparatus)
   Genes: B4GALT3 or B4GALT2 or B4GALT2 or B4GALT5 or B4GALT1

5. N-acetyllactosaminide beta-1,3-N-acetylglucosaminyltransferase, Golgi apparatus
   Ksii core4 pre4 g + UDP-N-acetyl-D-glucosamine -> H+ + Ksii core4 pre5 g + UDP  (golgi apparatus)
   Genes: B3GNT4 or B3GNT8 or B3GNT8 or B4GAT1 or B3GNT2 or B3GNT2 or B3GNT7 or QTGAL or B3GNT3

6. Galactose/N-acetylglucosamine 6-O-sulfotransferase, Golgi apparatus
   Ksii core4 pre5 g + 3'-Phosphoadenylyl sulfate -> H+ + Ksii core4 pre6 g + Adenosine 3',5'-bisphosphate  (golgi apparatus)
   Genes: CHST4 or CHST2 or CHST5 or CHST5 or CHST6

7. Beta-N-acetylglucosaminylglycopeptide beta-1,4-galactosyltransferase, Golgi
   Ksii core4 pre6 g + UDPgalactose -> H+ + Ksii core4 pre7 g + UDP  (golgi apparatus)
   Genes: B4GALT2 or B4GALT1 or B4GALT3 or B4GALT2 or B4GALT5

8. N-acetyllactosaminide beta-1,3-N-acetylglucosaminyltransferase, Golgi apparatus
   Ksii core4 pre7 g + UDP-N-acetyl-D-glucosamine -> H+ + Ksii core4 pre8 g + UDP  (golgi apparatus)
   Genes: B3GNT4 or B3GNT8 or B3GNT8 or B4GAT1 or B3GNT2 or B3GNT2 or B3GNT7 or QTGAL or B3GNT3

9. Galactose/N-acetylglucosamine 6-O-sulfotransferase, Golgi apparatus
   Ksii core4 pre8 g + 3'-Phosphoadenylyl sulfate -> H+ + Ksii core4 pre9 g + Adenosine 3',5'-bisphosphate  (golgi apparatus)
   Genes: CHST4 or CHST2 or CHST5 or CHST5 or CHST6

10. Beta-N-acetylglucosaminylglycopeptide beta-1,4-galactosyltransferase, Golgi
   Ksii core4 pre9 g + UDPgalactose -> H+ + Ksii core4 pre10 g + UDP  (golgi apparatus)
   Genes: B4GALT2 or B4GALT1 or B4GALT3 or B4GALT2 or B4GALT5

11. Galactose/N-acetylglucosamine 6-O-sulfotransferase, Golgi apparatus
   Ksii core4 pre10 g + 3'-Phosphoadenylyl sulfate -> H+ + Ksii core4 e + Adenosine 3',5'-bisphosphate  (golgi apparatus)
   Genes: CHST1 or CHST3

12. Beta-galactoside alpha-2,3-sialyltransferase (core 2)
   Cmpacna c + Core2 g -> CMP + H+ + Ksii core2 pre1 g  (golgi apparatus)
   Genes: ST3GAL2 or ST3GAL4 or ST3GAL1 or ST3GAL1

13. Beta-N-acetylglucosaminylglycopeptide beta-1,4-galactosyltransferase, Golgi
   Ksii core2 pre1 g + UDPgalactose -> H+ + Ksii core2 pre2 g + UDP  (golgi apparatus)
   Genes: B4GALT2 or B4GALT1 or B4GALT3 or B4GALT2 or B4GALT5

14. N-acetyllactosaminide beta-1,3-N-acetylglucosaminyltransferase, Golgi apparatus
   Ksii core2 pre2 g + UDP-N-acetyl-D-glucosamine -> H+ + Ksii core2 pre3 g + UDP  (golgi apparatus)
   Genes: B3GNT2 or B3GNT7 or QTGAL or B3GNT8 or B3GNT4 or B4GAT1 or B3GNT8 or B3GNT3 or B3GNT2

15. Beta-N-acetylglucosaminylglycopeptide beta-1,4-galactosyltransferase, Golgi
   Ksii core2 pre3 g + UDPgalactose -> H+ + Ksii core2 pre4 g + UDP  (golgi apparatus)
   Genes: B4GALT2 or B4GALT1 or B4GALT3 or B4GALT2 or B4GALT5

16. N-acetyllactosaminide beta-1,3-N-acetylglucosaminyltransferase, Golgi apparatus
   Ksii core2 pre4 g + UDP-N-acetyl-D-glucosamine -> H+ + Ksii core2 pre5 g + UDP  (golgi apparatus)
   Genes: B3GNT2 or B3GNT7 or QTGAL or B3GNT8 or B3GNT4 or B4GAT1 or B3GNT8 or B3GNT3 or B3GNT2

17. Galactose/N-acetylglucosamine 6-O-sulfotransferase, Golgi apparatus
   Ksii core2 pre5 g + 3'-Phosphoadenylyl sulfate -> H+ + Ksii core2 pre6 g + Adenosine 3',5'-bisphosphate  (golgi apparatus)
   Genes: CHST4 or CHST2 or CHST5 or CHST5 or CHST6

18. Beta-N-acetylglucosaminylglycopeptide beta-1,4-galactosyltransferase, Golgi
   Ksii core2 pre6 g + UDPgalactose -> H+ + Ksii core2 pre7 g + UDP  (golgi apparatus)
   Genes: B4GALT2 or B4GALT1 or B4GALT3 or B4GALT2 or B4GALT5

19. N-acetyllactosaminide beta-1,3-N-acetylglucosaminyltransferase, Golgi apparatus
   Ksii core2 pre7 g + UDP-N-acetyl-D-glucosamine -> H+ + Ksii core2 pre8 g + UDP  (golgi apparatus)
   Genes: B3GNT7 or B3GNT8 or B3GNT2 or B4GAT1 or B3GNT3 or B3GNT8 or B3GNT4 or B3GNT2 or QTGAL

20. Galactose/N-acetylglucosamine 6-O-sulfotransferase, Golgi apparatus
   Ksii core2 pre8 g + 3'-Phosphoadenylyl sulfate -> H+ + Ksii core2 pre9 g + Adenosine 3',5'-bisphosphate  (golgi apparatus)
   Genes: CHST4 or CHST2 or CHST5 or CHST5 or CHST6

21. Beta-N-acetylglucosaminylglycopeptide beta-1,4-galactosyltransferase, Golgi
   Ksii core2 pre9 g + UDPgalactose -> H+ + Ksii core2 pre10 g + UDP  (golgi apparatus)
   Genes: B4GALT2 or B4GALT1 or B4GALT5 or B4GALT2 or B4GALT3

22. Galactose/N-acetylglucosamine 6-O-sulfotransferase, Golgi apparatus
   Ksii core2 pre10 g + 3'-Phosphoadenylyl sulfate -> H+ + Ksii core2 e + Adenosine 3',5'-bisphosphate  (golgi apparatus)
   Genes: CHST1 or CHST3

23. Beta-galactoside alpha-2,3-sialyltransferase (complex N-glycan)
   Cmpacna c + L2fn2m2masn g -> CMP + H+ + Ksi pre1 g  (golgi apparatus)
   Genes: ST3GAL3 or ST3GAL3 or ST3GAL3 or ST3GAL3 or ST3GAL3 or ST3GAL3 or ST3GAL3 or ST3GAL3 or ST3GAL3 or ST3GAL3 or ST3GAL3

24. N-acetyllactosaminide beta-1,3-N-acetylglucosaminyltransferase, Golgi apparatus
   Ksi pre1 g + UDP-N-acetyl-D-glucosamine -> H+ + Ksi pre2 g + UDP  (golgi apparatus)
   Genes: B3GNT2 or QTGAL or B3GNT3 or B3GNT2 or B4GAT1 or B3GNT7 or B3GNT8 or B3GNT8 or B3GNT4

25. Beta-N-acetylglucosaminylglycopeptide beta-1,4-galactosyltransferase, Golgi
   Ksi pre2 g + UDPgalactose -> H+ + Ksi pre3 g + UDP  (golgi apparatus)
   Genes: B4GALT2 or B4GALT1 or B4GALT3 or B4GALT2 or B4GALT5

26. N-acetyllactosaminide beta-1,3-N-acetylglucosaminyltransferase, Golgi apparatus
   Ksi pre3 g + UDP-N-acetyl-D-glucosamine -> H+ + Ksi pre4 g + UDP  (golgi apparatus)
   Genes: B3GNT2 or QTGAL or B3GNT3 or B3GNT2 or B4GAT1 or B3GNT7 or B3GNT8 or B3GNT8 or B3GNT4

27. Galactose/N-acetylglucosamine 6-O-sulfotransferase, Golgi apparatus
   Ksi pre4 g + 3'-Phosphoadenylyl sulfate -> H+ + Ksi pre5 g + Adenosine 3',5'-bisphosphate  (golgi apparatus)
   Genes: CHST4 or CHST2 or CHST5 or CHST5 or CHST6

28. Beta-N-acetylglucosaminylglycopeptide beta-1,4-galactosyltransferase, Golgi
   Ksi pre5 g + UDPgalactose -> H+ + Ksi pre6 g + UDP  (golgi apparatus)
   Genes: B4GALT2 or B4GALT1 or B4GALT3 or B4GALT2 or B4GALT5

29. N-acetyllactosaminide beta-1,3-N-acetylglucosaminyltransferase, Golgi apparatus
   Ksi pre6 g + UDP-N-acetyl-D-glucosamine -> H+ + Ksi pre7 g + UDP  (golgi apparatus)
   Genes: B3GNT2 or QTGAL or B3GNT3 or B3GNT2 or B4GAT1 or B3GNT7 or B3GNT8 or B3GNT8 or B3GNT4

30. Galactose/N-acetylglucosamine 6-O-sulfotransferase, Golgi apparatus
   Ksi pre7 g + 3'-Phosphoadenylyl sulfate -> H+ + Ksi pre8 g + Adenosine 3',5'-bisphosphate  (golgi apparatus)
   Genes: CHST4 or CHST2 or CHST5 or CHST5 or CHST6

31. Beta-N-acetylglucosaminylglycopeptide beta-1,4-galactosyltransferase, Golgi
   Ksi pre8 g + UDPgalactose -> H+ + Ksi pre9 g + UDP  (golgi apparatus)
   Genes: B4GALT2 or B4GALT1 or B4GALT3 or B4GALT2 or B4GALT5

32. N-acetyllactosaminide beta-1,3-N-acetylglucosaminyltransferase, Golgi apparatus
   Ksi pre9 g + UDP-N-acetyl-D-glucosamine -> H+ + Ksi pre10 g + UDP  (golgi apparatus)
   Genes: B3GNT2 or QTGAL or B3GNT3 or B3GNT2 or B4GAT1 or B3GNT7 or B3GNT8 or B3GNT8 or B3GNT4

33. Galactose/N-acetylglucosamine 6-O-sulfotransferase, Golgi apparatus
   Ksi pre10 g + 3'-Phosphoadenylyl sulfate -> H+ + Ksi pre11 g + Adenosine 3',5'-bisphosphate  (golgi apparatus)
   Genes: CHST4 or CHST2 or CHST5 or CHST5 or CHST6

34. Beta-N-acetylglucosaminylglycopeptide beta-1,4-galactosyltransferase, Golgi
   Ksi pre11 g + UDPgalactose -> H+ + Ksi pre12 g + UDP  (golgi apparatus)
   Genes: B4GALT2 or B4GALT1 or B4GALT3 or B4GALT2 or B4GALT5

35. N-acetyllactosaminide beta-1,3-N-acetylglucosaminyltransferase, Golgi apparatus
   Ksi pre12 g + UDP-N-acetyl-D-glucosamine -> H+ + Ksi pre13 g + UDP  (golgi apparatus)
   Genes: B3GNT2 or QTGAL or B3GNT3 or B3GNT2 or B4GAT1 or B3GNT7 or B3GNT8 or B3GNT8 or B3GNT4

36. Galactose/N-acetylglucosamine 6-O-sulfotransferase, Golgi apparatus
   Ksi pre13 g + 3'-Phosphoadenylyl sulfate -> H+ + Ksi pre14 g + Adenosine 3',5'-bisphosphate  (golgi apparatus)
   Genes: CHST4 or CHST2 or CHST5 or CHST5 or CHST6

37. Beta-N-acetylglucosaminylglycopeptide beta-1,4-galactosyltransferase, Golgi
   Ksi pre14 g + UDPgalactose -> H+ + Ksi pre15 g + UDP  (golgi apparatus)
   Genes: B4GALT2 or B4GALT1 or B4GALT5 or B4GALT3 or B4GALT2

38. N-acetyllactosaminide beta-1,3-N-acetylglucosaminyltransferase, Golgi apparatus
   Ksi pre15 g + UDP-N-acetyl-D-glucosamine -> H+ + Ksi pre16 g + UDP  (golgi apparatus)
   Genes: B4GAT1 or B3GNT8 or B3GNT3 or B3GNT4 or QTGAL or B3GNT8 or B3GNT2 or B3GNT2 or B3GNT7

39. Galactose/N-acetylglucosamine 6-O-sulfotransferase, Golgi apparatus
   Ksi pre16 g + 3'-Phosphoadenylyl sulfate -> H+ + Ksi pre17 g + Adenosine 3',5'-bisphosphate  (golgi apparatus)
   Genes: CHST4 or CHST2 or CHST5 or CHST5 or CHST6

40. Beta-N-acetylglucosaminylglycopeptide beta-1,4-galactosyltransferase, Golgi
   Ksi pre17 g + UDPgalactose -> H+ + Ksi pre18 g + UDP  (golgi apparatus)
   Genes: B4GALT1 or B4GALT2 or B4GALT3 or B4GALT2 or B4GALT5

41. N-acetyllactosaminide beta-1,3-N-acetylglucosaminyltransferase, Golgi apparatus
   Ksi pre18 g + UDP-N-acetyl-D-glucosamine -> H+ + Ksi pre19 g + UDP  (golgi apparatus)
   Genes: B3GNT3 or B3GNT7 or QTGAL or B3GNT2 or B3GNT4 or B4GAT1 or B3GNT8 or B3GNT8 or B3GNT2

42. Galactose/N-acetylglucosamine 6-O-sulfotransferase, Golgi apparatus
   Ksi pre19 g + 3'-Phosphoadenylyl sulfate -> H+ + Ksi pre20 g + Adenosine 3',5'-bisphosphate  (golgi apparatus)
   Genes: CHST4 or CHST2 or CHST5 or CHST5 or CHST6

43. Beta-N-acetylglucosaminylglycopeptide beta-1,4-galactosyltransferase, Golgi
   Ksi pre20 g + UDPgalactose -> H+ + Ksi pre21 g + UDP  (golgi apparatus)
   Genes: B4GALT2 or B4GALT1 or B4GALT3 or B4GALT2 or B4GALT5

44. N-acetyllactosaminide beta-1,3-N-acetylglucosaminyltransferase, Golgi apparatus
   Ksi pre21 g + UDP-N-acetyl-D-glucosamine -> H+ + Ksi pre22 g + UDP  (golgi apparatus)
   Genes: B3GNT2 or B3GNT7 or QTGAL or B3GNT8 or B3GNT4 or B4GAT1 or B3GNT8 or B3GNT3 or B3GNT2

45. Galactose/N-acetylglucosamine 6-O-sulfotransferase, Golgi apparatus
   Ksi pre22 g + 3'-Phosphoadenylyl sulfate -> H+ + Ksi pre23 g + Adenosine 3',5'-bisphosphate  (golgi apparatus)
   Genes: CHST4 or CHST2 or CHST5 or CHST5 or CHST6

46. Beta-N-acetylglucosaminylglycopeptide beta-1,4-galactosyltransferase, Golgi
   Ksi pre23 g + UDPgalactose -> H+ + Ksi pre24 g + UDP  (golgi apparatus)
   Genes: B4GALT2 or B4GALT1 or B4GALT3 or B4GALT2 or B4GALT5

47. N-acetyllactosaminide beta-1,3-N-acetylglucosaminyltransferase, Golgi apparatus
   Ksi pre24 g + UDP-N-acetyl-D-glucosamine -> H+ + Ksi pre25 g + UDP  (golgi apparatus)
   Genes: B3GNT2 or B3GNT7 or QTGAL or B3GNT8 or B3GNT4 or B4GAT1 or B3GNT8 or B3GNT3 or B3GNT2

48. Galactose/N-acetylglucosamine 6-O-sulfotransferase, Golgi apparatus
   Ksi pre25 g + 3'-Phosphoadenylyl sulfate -> H+ + Ksi pre26 g + Adenosine 3',5'-bisphosphate  (golgi apparatus)
   Genes: CHST4 or CHST2 or CHST5 or CHST5 or CHST6

49. Beta-N-acetylglucosaminylglycopeptide beta-1,4-galactosyltransferase, Golgi
   Ksi pre26 g + UDPgalactose -> H+ + Ksi pre27 g + UDP  (golgi apparatus)
   Genes: B4GALT1 or B4GALT2 or B4GALT3 or B4GALT2 or B4GALT5

50. N-acetyllactosaminide beta-1,3-N-acetylglucosaminyltransferase, Golgi apparatus
   Ksi pre27 g + UDP-N-acetyl-D-glucosamine -> H+ + Ksi pre28 g + UDP  (golgi apparatus)
   Genes: B3GNT2 or B3GNT7 or QTGAL or B3GNT8 or B3GNT4 or B4GAT1 or B3GNT8 or B3GNT3 or B3GNT2

51. Galactose/N-acetylglucosamine 6-O-sulfotransferase, Golgi apparatus
   Ksi pre28 g + 3'-Phosphoadenylyl sulfate -> H+ + Ksi pre29 g + Adenosine 3',5'-bisphosphate  (golgi apparatus)
   Genes: CHST6 or CHST2 or CHST5 or CHST4 or CHST5

52. Beta-N-acetylglucosaminylglycopeptide beta-1,4-galactosyltransferase, Golgi
   Ksi pre29 g + UDPgalactose -> H+ + Ksi pre30 g + UDP  (golgi apparatus)
   Genes: B4GALT2 or B4GALT1 or B4GALT3 or B4GALT2 or B4GALT5

53. N-acetyllactosaminide beta-1,3-N-acetylglucosaminyltransferase, Golgi apparatus
   Ksi pre30 g + UDP-N-acetyl-D-glucosamine -> H+ + Ksi pre31 g + UDP  (golgi apparatus)
   Genes: B3GNT2 or B3GNT7 or QTGAL or B3GNT8 or B3GNT4 or B4GAT1 or B3GNT8 or B3GNT3 or B3GNT2

54. Galactose/N-acetylglucosamine 6-O-sulfotransferase, Golgi apparatus
   Ksi pre31 g + 3'-Phosphoadenylyl sulfate -> H+ + Ksi pre32 g + Adenosine 3',5'-bisphosphate  (golgi apparatus)
   Genes: CHST5 or CHST4 or CHST6 or CHST5 or CHST2

55. Beta-N-acetylglucosaminylglycopeptide beta-1,4-galactosyltransferase, Golgi
   Ksi pre32 g + UDPgalactose -> H+ + Ksi pre33 g + UDP  (golgi apparatus)
   Genes: B4GALT2 or B4GALT2 or B4GALT5 or B4GALT3 or B4GALT1

56. N-acetyllactosaminide beta-1,3-N-acetylglucosaminyltransferase, Golgi apparatus
   Ksi pre33 g + UDP-N-acetyl-D-glucosamine -> H+ + Ksi pre34 g + UDP  (golgi apparatus)
   Genes: B3GNT2 or B3GNT7 or QTGAL or B3GNT8 or B3GNT4 or B4GAT1 or B3GNT8 or B3GNT3 or B3GNT2

57. Galactose/N-acetylglucosamine 6-O-sulfotransferase, Golgi apparatus
   Ksi pre34 g + 3'-Phosphoadenylyl sulfate -> H+ + Ksi pre35 g + Adenosine 3',5'-bisphosphate  (golgi apparatus)
   Genes: CHST4 or CHST2 or CHST5 or CHST5 or CHST6

58. Beta-N-acetylglucosaminylglycopeptide beta-1,4-galactosyltransferase, Golgi
   Ksi pre35 g + UDPgalactose -> H+ + Ksi pre36 g + UDP  (golgi apparatus)
   Genes: B4GALT1 or B4GALT2 or B4GALT3 or B4GALT2 or B4GALT5

59. Galactose/N-acetylglucosamine 6-O-sulfotransferase, Golgi apparatus
   Ksi pre36 g + 3'-Phosphoadenylyl sulfate -> H+ + Ksi e + Adenosine 3',5'-bisphosphate  (golgi apparatus)
   Genes: CHST1 or CHST3

Genes: B3GNT3, B3GNT7, QTGAL, B3GNT2, B3GNT4, B4GAT1, B3GNT8, B4GALT2, B4GALT1, B4GALT5, B4GALT3, ST3GAL2, ST3GAL4, ST3GAL1, ST3GAL3, CHST4, CHST2, CHST5, CHST6, CHST1, CHST3